One subsystem of Pseudomonas_aeruginosa_F5677_SEED_model (liaochen1988/Source_code_for_Pseudomonas_Metabolomics_Paper), a genome-scale metabolic model of Pseudomonas aeruginosa: 11 reactions and 18 genes.
The model file names no subsystems; reactions are grouped by the subsystem or pathway that their identifiers have in BiGG, VMH, KEGG or MetaCyc, so a group may be only a fragment of its pathway.

- H2O + Nicotinamide => NH3 + Niacin in the cytosol_0. Nicotinamide amidohydrolase (EC 3.5.1.19, 3.5.1.4), encoded by fig|287.6612.peg.5615 or fig|287.6612.peg.2969.
- PPi + Nicotinate ribonucleotide <=> PRPP + Niacin in the cytosol_0. Nicotinate D ribonucleotide diphosphate phosphoribosyltransferase (EC 2.4.2.11), encoded by fig|287.6612.peg.5616 or fig|287.6612.peg.4910.
- H+ + PRPP + Quinolinate => CO2 + PPi + Nicotinate ribonucleotide in the cytosol_0. Nicotinate nucleotide pyrophosphate phosphoribosyltransferase carboxylating (EC 2.4.2.19), encoded by fig|287.6612.peg.5064 or fig|287.6612.peg.6041.
- ATP + Nicotinate ribonucleotide <=> PPi + Deamido-NAD in the cytosol_0. ATP:nicotinamide-nucleotide adenylyltransferase (EC 2.7.7.1, 2.7.7.18), encoded by (fig|287.6612.peg.5614 or fig|287.6612.peg.995) or (fig|287.6612.peg.6200 or fig|287.6612.peg.1559) or (fig|287.6612.peg.5614 or fig|287.6612.peg.995).
- ATP + NH3 + Deamido-NAD => NAD + PPi + AMP + 2 H+ in the cytosol_0. deamido NAD ammonia ligase AMP forming (EC 6.3.1.5, 6.3.5.1), encoded by fig|287.6612.peg.5617.
- NAD + NADPH <=> NADH + NADP in the cytosol_0. NADPH:NAD+ oxidoreductase (B-specific) (EC 1.6.1.1, 1.6.1.2, 1.6.1.3), encoded by fig|287.6612.peg.2175 or fig|287.6612.peg.218.
- ATP + N-Ribosylnicotinamide <=> ADP + H+ + Nicotinamide ribonucleotide in the cytosol_0. ATP:N-ribosylnicotinamide 5'-phosphotransferase (EC 2.7.1.22), encoded by fig|287.6612.peg.3382 or fig|287.6612.peg.5206.
- ATP + Nicotinamide ribonucleotide <=> NAD + PPi in the cytosol_0. ATP:nicotinamide-nucleotide adenylyltransferase (EC 2.7.7.1, 2.7.7.18), encoded by (fig|287.6612.peg.6200 or fig|287.6612.peg.1559) or (fig|287.6612.peg.995 or fig|287.6612.peg.5614).
- ATP + NAD <=> NADP + ADP + H+ in the cytosol_0. ATP:NAD+ 2'-phosphotransferase (EC 2.7.1.23), encoded by fig|287.6612.peg.2075.
- O2 + L-Aspartate => H2O2 + H+ + Iminoaspartate in the cytosol_0. L aspartate oxygen oxidoreductase (EC 1.4.3.16), encoded by fig|287.6612.peg.4727.
- Glycerone-phosphate + Iminoaspartate => 2 H2O + Phosphate + Quinolinate in the cytosol_0. glycerone phosphate iminosuccinate alkyltransferase cyclizing (EC 2.5.1.72), encoded by fig|287.6612.peg.4450.

Genes: fig|287.6612.peg.4450, fig|287.6612.peg.5064, fig|287.6612.peg.6041, fig|287.6612.peg.5615, fig|287.6612.peg.2969, fig|287.6612.peg.5614, fig|287.6612.peg.995, fig|287.6612.peg.6200, fig|287.6612.peg.1559, fig|287.6612.peg.2175, fig|287.6612.peg.218, fig|287.6612.peg.5616, fig|287.6612.peg.4910, fig|287.6612.peg.3382, fig|287.6612.peg.5206, fig|287.6612.peg.2075, fig|287.6612.peg.4727, fig|287.6612.peg.5617

Subsystem: Nicotinate and nicotinamide metabolism